AGORA2 Klebsiella pneumoniae UHKPC09: CoA synthesis
Organism: Klebsiella pneumoniae UHKPC09
13 reactions and 12 genes.
Reactions are grouped by the subsystem they have in other AGORA2 strains.

- ATP + pantetheine ⇌ ADP + H+ + Pantetheine 4-phosphate in the cytoplasm. ATP:Pantothenate 4-Phosphotransferase (EC 2.7.1.33), encoded by 1284810.3.1016_7.peg. MetaNetX MNXR5843.
- ATP + H+ + Pantetheine 4-phosphate → Dephospho-CoA + Diphosphate in the cytoplasm. Phosphopantetheine Adenylyltransferase (Ec 2.7.7.3), encoded by 1284810.3.4576_15.peg. MetaNetX MNXR4514.
- ATP + Dephospho-CoA → ADP + CoA + H+ in the cytoplasm. Dephospho Coenzyme A Kinase (EC 2.7.1.24), encoded by 1284810.3.818_12.peg. Rhea 18248; KEGG R00130; MetaNetX MNXR97762.
- 2-Dehydropantoate ⇌ 3-methyl-2-oxobutanoate + formaldehyde in the cytoplasm. 2 dehydropantoate formaldehyde lyase 3 methyl 2 oxobutanoate forming, encoded by HK31_RS24230. MetaNetX MNXR7147.
- 3-methyl-2-oxobutanoate + H2O + 5,10-Methylenetetrahydrofolate → 2-Dehydropantoate + 5,6,7,8-Tetrahydrofolate in the cytoplasm. 3-methyl-2-oxobutanoate hydroxymethyltransferase (EC 2.1.2.11), encoded by 1284810.3.1116.peg. MetaNetX MNXR3626.
- 2-Dehydropantoate + H+ + NADPH → NADP+ + (R)-Pantoate in the cytoplasm. 2-dehydropantoate 2-reductase (EC 1.1.1.169), encoded by 1284810.3.268.peg or 1284810.3.3841.peg.
- beta-alanine + ATP + (R)-Pantoate → AMP + H+ + (R)-Pantothenate + Diphosphate in the cytoplasm. pantothenate synthase (EC 6.3.2.1), encoded by 1284810.3.1117.peg. MetaNetX MNXR4088.
- ATP + (R)-Pantothenate → D-4-Phosphopantothenate + ADP + H+ in the cytoplasm. Pantothenate Kinase (EC 2.7.1.33), encoded by 1284810.3.1016_7.peg. Rhea 16376; KEGG R03018; MetaNetX MNXR103050.
- D-4-Phosphopantothenate + ATP + L-cysteine → N-((R)-4-Phosphopantothenoyl)-L-cysteine + AMP + H+ + Diphosphate in the cytoplasm. Phosphopantothenate-Cysteine Ligase (EC 6.3.2.-, 6.3.2.5), encoded by HK31_RS03830. Rhea 25159; KEGG R04230; MetaNetX MNXR103120.
- N-((R)-4-Phosphopantothenoyl)-L-cysteine + H+ → CO2 + Pantetheine 4-phosphate in the cytoplasm. Phosphopantothenoylcysteine Decarboxylase (EC 4.1.1.36), encoded by 1284810.3.4581.peg. Rhea 16796; KEGG R03269; MetaNetX MNXR103098.
- D-4-Phosphopantothenate + CTP + L-cysteine → N-((R)-4-Phosphopantothenoyl)-L-cysteine + CMP + H+ + Diphosphate in the cytoplasm. (R)-4-Phosphopantothenate:L-Cysteine Ligase Ec:6.3.2.5, encoded by 1284810.3.4581.peg. MetaNetX MNXR4400.
- apoprotein + CoA → acyl carrier protein + H+ + adenosine 3,5-bismonophosphate(4-) in the cytoplasm. acyl-carrier protein synthase (EC 2.7.8.7), encoded by HK31_RS17700. MetaNetX MNXR81542.
- acyl carrier protein + H2O → apoprotein + H+ + Pantetheine 4-phosphate in the cytoplasm. [acyl-carrier-protein] phosphodiesterase (EC 3.1.4.14), encoded by HK31_RS25230. MetaNetX MNXR81549.